One subsystem of KEGG-2 (Salb-GEM), a genome-scale metabolic model of Streptomyces albus J1074: 37 reactions and 50 genes.

- ATP + Acetyl-CoA + HCO3- <-> ADP + Orthophosphate + Malonyl-CoA in the system. acetyl-CoA:carbon-dioxide ligase (ADP-forming) (EC 6.4.1.2), encoded by WP_003948167.1 or WP_015507331.1 or WP_003948354.1 or WP_015507441.1 or WP_003948349.1 or WP_003951066.1. Included by getKEGGModelFromOrganism (using HMMs)
- Malonyl-CoA + Acyl-carrier protein <-> CoA + Malonyl-[acyl-carrier protein] in the system. Malonyl-CoA:[acyl-carrier-protein] S-malonyltransferase (EC 2.3.1.39, 2.3.1.85, 2.3.1.86, 2.3.1.-), encoded by WP_015508323.1 or WP_015508322.1. Included by getKEGGModelFromOrganism (using HMMs)
- Malonyl-[acyl-carrier protein] + Acetyl-[acyl-carrier protein] <-> CO2 + Acyl-carrier protein + Acetoacetyl-[acp] in the system. Acyl-[acyl-carrier-protein]:malonyl-[acyl-carrier-protein] C-acyltransferase (decarboxylating) (EC 2.3.1.41, 2.3.1.85, 2.3.1.86, 2.3.1.179), encoded by WP_015508323.1 or WP_015508322.1 or WP_003947869.1. Included by getKEGGModelFromOrganism (using HMMs)
- Malonyl-[acyl-carrier protein] + Dodecanoyl-[acyl-carrier protein] <-> CO2 + Acyl-carrier protein + 3-Oxotetradecanoyl-[acp] in the system. dodecanoyl-[acyl-carrier-protein]:malonyl-[acyl-carrier-protein] C-acyltransferase (decarboxylating) (EC 2.3.1.41, 2.3.1.85, 2.3.1.86, 2.3.1.179), encoded by WP_015508323.1 or WP_015508322.1 or WP_003947869.1. Included by getKEGGModelFromOrganism (using HMMs)
- Malonyl-[acyl-carrier protein] + Butyryl-[acp] <-> CO2 + Acyl-carrier protein + 3-Oxohexanoyl-[acp] in the system. butyryl-[acyl-carrier protein]:malonyl-[acyl-carrier-protein] C-acyltransferase (decarboxylating) (EC 2.3.1.41, 2.3.1.85, 2.3.1.86, 2.3.1.179), encoded by WP_015508323.1 or WP_015508322.1 or WP_003947869.1. Included by getKEGGModelFromOrganism (using HMMs)
- Malonyl-[acyl-carrier protein] + Hexanoyl-[acp] <-> CO2 + Acyl-carrier protein + 3-Oxooctanoyl-[acp] in the system. hexanoyl-[acyl-carrier protein]:malonyl-[acyl-carrier-protein] C-acyltransferase (decarboxylating) (EC 2.3.1.41, 2.3.1.85, 2.3.1.86, 2.3.1.179), encoded by WP_015508323.1 or WP_015508322.1 or WP_003947869.1. Included by getKEGGModelFromOrganism (using HMMs)
- Malonyl-[acyl-carrier protein] + Octanoyl-[acp] <-> CO2 + Acyl-carrier protein + 3-Oxodecanoyl-[acp] in the system. Octanoyl-[acyl-carrier protein]:malonyl-[acyl-carrier-protein] C-acyltransferase (decarboxylating) (EC 2.3.1.41, 2.3.1.85, 2.3.1.86, 2.3.1.179), encoded by WP_015508323.1 or WP_015508322.1 or WP_003947869.1. Included by getKEGGModelFromOrganism (using HMMs)
- Malonyl-[acyl-carrier protein] + Decanoyl-[acp] <-> CO2 + Acyl-carrier protein + 3-Oxododecanoyl-[acp] in the system. Decanoyl-[acyl-carrier protein]:malonyl-[acyl-carrier-protein] C-acyltransferase (decarboxylating) (EC 2.3.1.41, 2.3.1.85, 2.3.1.86, 2.3.1.179), encoded by WP_015508323.1 or WP_015508322.1 or WP_003947869.1. Included by getKEGGModelFromOrganism (using HMMs)
- Malonyl-[acyl-carrier protein] + Tetradecanoyl-[acp] <-> CO2 + Acyl-carrier protein + 3-Oxohexadecanoyl-[acp] in the system. Tetradecanoyl-[acyl-carrier protein]:malonyl-[acyl-carrier-protein] C-acyltransferase (decarboxylating) (EC 2.3.1.41, 2.3.1.85, 2.3.1.86, 2.3.1.179), encoded by WP_015508323.1 or WP_015508322.1 or WP_003947869.1. Included by getKEGGModelFromOrganism (using HMMs)
- NADP+ + (3R)-3-Hydroxypalmitoyl-[acyl-carrier protein] <-> NADPH + H+ + 3-Oxohexadecanoyl-[acp] in the system. (3R)-3-Hydroxypalmitoyl-[acyl-carrier-protein]:NADP+ oxidoreductase (EC 1.1.1.100, 2.3.1.85, 2.3.1.86, 2.3.1.-), encoded by WP_003952293.1 or WP_003951438.1 or WP_015506940.1 or WP_003947165.1 or WP_003951344.1 or WP_003948181.1 or WP_003947377.1 or WP_003946894.1 or WP_003948783.1 or WP_015506942.1 or WP_003948545.1 or WP_003950303.1 or WP_003947914.1 or WP_003946506.1 or WP_003951992.1 or WP_003948717.1 or WP_015506850.1 or WP_003947886.1 or WP_003949132.1 or WP_003946586.1 or WP_003946893.1 or WP_078485244.1 or WP_015508343.1 or WP_015507521.1 or WP_003951993.1 or WP_003946849.1 or WP_003947394.1 or WP_015506893.1 or WP_015507972.1. Included by getKEGGModelFromOrganism (using HMMs)
- NADP+ + (R)-3-Hydroxydodecanoyl-[acp] <-> NADPH + H+ + 3-Oxododecanoyl-[acp] in the system. (3R)-3-Hydroxydodecanoyl-[acyl-carrier-protein]:NADP+ oxidoreductase (EC 1.1.1.100, 2.3.1.85, 2.3.1.86, 2.3.1.-), encoded by WP_003952293.1 or WP_003951438.1 or WP_015506940.1 or WP_003947165.1 or WP_003951344.1 or WP_003948181.1 or WP_003947377.1 or WP_003946894.1 or WP_003948783.1 or WP_015506942.1 or WP_003948545.1 or WP_003950303.1 or WP_003947914.1 or WP_003946506.1 or WP_003951992.1 or WP_003948717.1 or WP_015506850.1 or WP_003947886.1 or WP_003949132.1 or WP_003946586.1 or WP_003946893.1 or WP_078485244.1 or WP_015508343.1 or WP_015507521.1 or WP_003951993.1 or WP_003946849.1 or WP_003947394.1 or WP_015506893.1 or WP_015507972.1. Included by getKEGGModelFromOrganism (using HMMs)
- NADP+ + (3R)-3-Hydroxydecanoyl-[acyl-carrier protein] <-> NADPH + 3-Oxodecanoyl-[acp] in the system. (3R)-3-Hydroxydecanoyl-[acyl-carrier-protein]:NADP+ oxidoreductase (EC 1.1.1.100, 2.3.1.85, 2.3.1.86, 2.3.1.-), encoded by WP_003952293.1 or WP_003951438.1 or WP_015506940.1 or WP_003947165.1 or WP_003951344.1 or WP_003948181.1 or WP_003947377.1 or WP_003946894.1 or WP_003948783.1 or WP_015506942.1 or WP_003948545.1 or WP_003950303.1 or WP_003947914.1 or WP_003946506.1 or WP_003951992.1 or WP_003948717.1 or WP_015506850.1 or WP_003947886.1 or WP_003949132.1 or WP_003946586.1 or WP_003946893.1 or WP_078485244.1 or WP_015508343.1 or WP_015507521.1 or WP_003951993.1 or WP_003946849.1 or WP_003947394.1 or WP_015506893.1 or WP_015507972.1. Included by getKEGGModelFromOrganism (using HMMs)
- NADP+ + (3R)-3-Hydroxyoctanoyl-[acyl-carrier protein] <-> NADPH + H+ + 3-Oxooctanoyl-[acp] in the system. (3R)-3-Hydroxyoctanoyl-[acyl-carrier-protein]:NADP+ oxidoreductase (EC 1.1.1.100, 2.3.1.85, 2.3.1.86, 2.3.1.-), encoded by WP_003952293.1 or WP_003951438.1 or WP_015506940.1 or WP_003947165.1 or WP_003951344.1 or WP_003948181.1 or WP_003947377.1 or WP_003946894.1 or WP_003948783.1 or WP_015506942.1 or WP_003948545.1 or WP_003950303.1 or WP_003947914.1 or WP_003946506.1 or WP_003951992.1 or WP_003948717.1 or WP_015506850.1 or WP_003947886.1 or WP_003949132.1 or WP_003946586.1 or WP_003946893.1 or WP_078485244.1 or WP_015508343.1 or WP_015507521.1 or WP_003951993.1 or WP_003946849.1 or WP_003947394.1 or WP_015506893.1 or WP_015507972.1. Included by getKEGGModelFromOrganism (using HMMs)
- NADP+ + (R)-3-Hydroxyhexanoyl-[acp] <-> NADPH + H+ + 3-Oxohexanoyl-[acp] in the system. (3R)-3-Hydroxyhexanoyl-[acyl-carrier-protein]:NADP+ oxidoreductase (EC 1.1.1.100, 2.3.1.85, 2.3.1.86, 2.3.1.-), encoded by WP_003952293.1 or WP_003951438.1 or WP_015506940.1 or WP_003947165.1 or WP_003951344.1 or WP_003948181.1 or WP_003947377.1 or WP_003946894.1 or WP_003948783.1 or WP_015506942.1 or WP_003948545.1 or WP_003950303.1 or WP_003947914.1 or WP_003946506.1 or WP_003951992.1 or WP_003948717.1 or WP_015506850.1 or WP_003947886.1 or WP_003949132.1 or WP_003946586.1 or WP_003946893.1 or WP_078485244.1 or WP_015508343.1 or WP_015507521.1 or WP_003951993.1 or WP_003946849.1 or WP_003947394.1 or WP_015506893.1 or WP_015507972.1. Included by getKEGGModelFromOrganism (using HMMs)
- NADP+ + (3R)-3-Hydroxytetradecanoyl-[acyl-carrier protein] <-> NADPH + H+ + 3-Oxotetradecanoyl-[acp] in the system. (3R)-3-Hydroxytetradecanoyl-[acyl-carrier-protein]:NADP+ oxidoreductase (EC 1.1.1.100, 2.3.1.85, 2.3.1.86, 2.3.1.-), encoded by WP_003952293.1 or WP_003951438.1 or WP_015506940.1 or WP_003947165.1 or WP_003951344.1 or WP_003948181.1 or WP_003947377.1 or WP_003946894.1 or WP_003948783.1 or WP_015506942.1 or WP_003948545.1 or WP_003950303.1 or WP_003947914.1 or WP_003946506.1 or WP_003951992.1 or WP_003948717.1 or WP_015506850.1 or WP_003947886.1 or WP_003949132.1 or WP_003946586.1 or WP_003946893.1 or WP_078485244.1 or WP_015508343.1 or WP_015507521.1 or WP_003951993.1 or WP_003946849.1 or WP_003947394.1 or WP_015506893.1 or WP_015507972.1. Included by getKEGGModelFromOrganism (using HMMs)
- NADP+ + (3R)-3-Hydroxybutanoyl-[acyl-carrier protein] <-> NADPH + H+ + Acetoacetyl-[acp] in the system. (3R)-3-Hydroxybutanoyl-[acyl-carrier protein]:NADP+ oxidoreductase (EC 1.1.1.100, 2.3.1.85, 2.3.1.86, 2.3.1.-), encoded by WP_003952293.1 or WP_003951438.1 or WP_015506940.1 or WP_003947165.1 or WP_003951344.1 or WP_003948181.1 or WP_003947377.1 or WP_003946894.1 or WP_003948783.1 or WP_015506942.1 or WP_003948545.1 or WP_003950303.1 or WP_003947914.1 or WP_003946506.1 or WP_003951992.1 or WP_003948717.1 or WP_015506850.1 or WP_003947886.1 or WP_003949132.1 or WP_003946586.1 or WP_003946893.1 or WP_078485244.1 or WP_015508343.1 or WP_015507521.1 or WP_003951993.1 or WP_003946849.1 or WP_003947394.1 or WP_015506893.1 or WP_015507972.1. Included by getKEGGModelFromOrganism (using HMMs)
- Acetyl-CoA + Malonyl-[acyl-carrier protein] <-> CoA + CO2 + Acetoacetyl-[acp] in the system. acetyl-CoA:malonyl-[acyl-carrier protein] C-acetyltransferase (decarboxylating) (EC 2.3.1.180), encoded by WP_003947867.1 or WP_003951957.1. Included by getKEGGModelFromOrganism (using HMMs)
- Malonyl-[acyl-carrier protein] + Hexadecanoyl-[acp] -> CO2 + Acyl-carrier protein + 3-Oxostearoyl-[acp] in the system. 3oxoacyl-acp synthase (c18:0) (EC 2.3.1.41, 2.3.1.179, 2.3.1.199, 2.3.1.-), encoded by WP_015508323.1 or WP_015508322.1 or WP_003947869.1. Included by getKEGGModelFromOrganism (using HMMs)
- NADPH + H+ + 3-Oxostearoyl-[acp] <-> NADP+ + (R)-3-Hydroxyoctadecanoyl-[acp] in the system. 3oxoacyl-acp reductase (c18:0) (EC 1.1.1.100, 2.3.1.-), encoded by WP_003952293.1 or WP_003951438.1 or WP_015506940.1 or WP_003947165.1 or WP_003951344.1 or WP_003948181.1 or WP_003947377.1 or WP_003946894.1 or WP_003948783.1 or WP_015506942.1 or WP_003948545.1 or WP_003950303.1 or WP_003947914.1 or WP_003946506.1 or WP_003951992.1 or WP_003948717.1 or WP_015506850.1 or WP_003947886.1 or WP_003949132.1 or WP_003946586.1 or WP_003946893.1 or WP_078485244.1 or WP_015508343.1 or WP_015507521.1 or WP_003951993.1 or WP_003946849.1 or WP_003947394.1 or WP_015506893.1 or WP_015507972.1. Included by getKEGGModelFromOrganism (using HMMs)
- ATP + CoA + Hexadecanoic acid <-> Diphosphate + AMP + Palmitoyl-CoA in the system. Palmitate:CoA ligase (AMP-forming) (EC 6.2.1.3), encoded by WP_015507662.1 or WP_041826607.1 or WP_003947254.1 or WP_003947996.1 or WP_003947626.1 or WP_003951950.1 or WP_003948781.1 or WP_003952006.1. Included by getKEGGModelFromOrganism (using HMMs)
- NAD+ + Butyryl-[acp] <-> NADH + H+ + But-2-enoyl-[acyl-carrier protein] in the system. butyryl-[acp]:NAD+ trans-2-oxidoreductase (EC 1.3.1.9, 2.3.1.-), encoded by WP_003947376.1. Included by getKEGGModelFromOrganism (using HMMs)
- NADP+ + Butyryl-[acp] <-> NADPH + H+ + But-2-enoyl-[acyl-carrier protein] in the system. butyryl-[acp]:NADP+ trans-2-oxidoreductase (EC 1.3.1.10, 1.3.1.39, 1.3.1.104, 2.3.1.85), encoded by WP_015506942.1 or WP_003947914.1 or WP_003946586.1 or WP_003947376.1. Included by getKEGGModelFromOrganism (using HMMs)
- NAD+ + Dodecanoyl-[acyl-carrier protein] <-> NADH + H+ + trans-Dodec-2-enoyl-[acp] in the system. dodecanoyl-[acp]:NAD+ trans-2-oxidoreductase (EC 1.3.1.9, 2.3.1.-), encoded by WP_003947376.1. Included by getKEGGModelFromOrganism (using HMMs)
- NADP+ + Dodecanoyl-[acyl-carrier protein] <-> NADPH + H+ + trans-Dodec-2-enoyl-[acp] in the system. dodecanoyl-[acp]:NADP+ trans-2-oxidoreductase (EC 1.3.1.10, 1.3.1.39, 1.3.1.104, 2.3.1.85), encoded by WP_015506942.1 or WP_003947914.1 or WP_003946586.1 or WP_003947376.1. Included by getKEGGModelFromOrganism (using HMMs)
- NAD+ + Hexanoyl-[acp] <-> NADH + H+ + trans-Hex-2-enoyl-[acp] in the system. hexanoyl-[acp]:NAD+ trans-2-oxidoreductase (EC 1.3.1.9, 2.3.1.-), encoded by WP_003947376.1. Included by getKEGGModelFromOrganism (using HMMs)
- NADP+ + Hexanoyl-[acp] <-> NADPH + H+ + trans-Hex-2-enoyl-[acp] in the system. hexanoyl-[acp]:NADP+ trans-2-oxidoreductase (EC 1.3.1.10, 1.3.1.39, 1.3.1.104, 2.3.1.85), encoded by WP_015506942.1 or WP_003947914.1 or WP_003946586.1 or WP_003947376.1. Included by getKEGGModelFromOrganism (using HMMs)
- NAD+ + Octanoyl-[acp] <-> NADH + H+ + trans-Oct-2-enoyl-[acp] in the system. octanoyl-[acp]:NAD+ trans-2-oxidoreductase (EC 1.3.1.9, 2.3.1.-), encoded by WP_003947376.1. Included by getKEGGModelFromOrganism (using HMMs)
- NADP+ + Octanoyl-[acp] <-> NADPH + H+ + trans-Oct-2-enoyl-[acp] in the system. octanoyl-[acp]:NADP+ trans-2-oxidoreductase (EC 1.3.1.10, 1.3.1.39, 1.3.1.104, 2.3.1.85), encoded by WP_015506942.1 or WP_003947914.1 or WP_003946586.1 or WP_003947376.1. Included by getKEGGModelFromOrganism (using HMMs)
- NAD+ + Decanoyl-[acp] <-> NADH + H+ + trans-Dec-2-enoyl-[acp] in the system. decanoyl-[acp]:NAD+ trans-2-oxidoreductase (EC 1.3.1.9, 2.3.1.-), encoded by WP_003947376.1. Included by getKEGGModelFromOrganism (using HMMs)
- NADP+ + Decanoyl-[acp] <-> NADPH + H+ + trans-Dec-2-enoyl-[acp] in the system. decanoyl-[acp]:NADP+ trans-2-oxidoreductase (EC 1.3.1.10, 1.3.1.39, 1.3.1.104, 2.3.1.85), encoded by WP_015506942.1 or WP_003947914.1 or WP_003946586.1 or WP_003947376.1. Included by getKEGGModelFromOrganism (using HMMs)
- NAD+ + Tetradecanoyl-[acp] <-> NADH + H+ + trans-Tetradec-2-enoyl-[acp] in the system. tetradecanoyl-[acp]:NAD+ trans-2-oxidoreductase (EC 1.3.1.9, 2.3.1.-), encoded by WP_003947376.1. Included by getKEGGModelFromOrganism (using HMMs)
- NADP+ + Tetradecanoyl-[acp] <-> NADPH + H+ + trans-Tetradec-2-enoyl-[acp] in the system. tetradecanoyl-[acp]:NADP+ trans-2-oxidoreductase (EC 1.3.1.10, 1.3.1.39, 1.3.1.104, 2.3.1.85), encoded by WP_015506942.1 or WP_003947914.1 or WP_003946586.1 or WP_003947376.1. Included by getKEGGModelFromOrganism (using HMMs)
- NAD+ + Hexadecanoyl-[acp] <-> NADH + H+ + trans-Hexadec-2-enoyl-[acp] in the system. hexadecanoyl-[acp]:NAD+ trans-2-oxidoreductase (EC 1.3.1.9, 2.3.1.-), encoded by WP_003947376.1. Included by getKEGGModelFromOrganism (using HMMs)
- NADP+ + Hexadecanoyl-[acp] <-> NADPH + H+ + trans-Hexadec-2-enoyl-[acp] in the system. hexadecanoyl-[acp]:NADP+ trans-2-oxidoreductase (EC 1.3.1.10, 1.3.1.39, 1.3.1.104, 2.3.1.85), encoded by WP_015506942.1 or WP_003947914.1 or WP_003946586.1 or WP_003947376.1. Included by getKEGGModelFromOrganism (using HMMs)
- NADH + H+ + (2E)-Octadecenoyl-[acp] <-> NAD+ + Octadecanoyl-[acyl-carrier protein] in the system. octadecanoyl-[acp]:NAD+ trans-2-oxidoreductase (EC 1.3.1.9, 1.3.1.-, 2.3.1.-), encoded by WP_003947376.1. Included by getKEGGModelFromOrganism (using HMMs)
- Oxygen + 2 H+ + 2 Reduced ferredoxin + Octadecanoyl-[acyl-carrier protein] -> 2 H2O + 2 Oxidized ferredoxin + Oleoyl-[acyl-carrier protein] in the system. stearoyl-[acyl-carrier protein],reduced-ferredoxin:oxygen oxidoreductase (9,10 cis-dehydrogenating) (EC 1.14.19.2), encoded by WP_003952040.1. Included by getKEGGModelFromOrganism (using HMMs)
- Oxygen + 2 H+ + 2 Reduced ferredoxin + Hexadecanoyl-[acp] -> 2 H2O + 2 Oxidized ferredoxin + Hexadecenoyl-[acyl-carrier protein] in the system. hexadecanoyl-[acyl-carrier protein],reduced-ferredoxin:oxygen oxidoreductase (9,10 cis-dehydrogenating) (EC 1.14.19.2), encoded by WP_003952040.1. Included by getKEGGModelFromOrganism (using HMMs)

Genes: WP_003948167.1, WP_015507331.1, WP_003948354.1, WP_015507441.1, WP_003948349.1, WP_003951066.1, WP_015507662.1, WP_041826607.1, WP_003947254.1, WP_003947996.1, WP_003947626.1, WP_003951950.1, WP_003948781.1, WP_003952006.1, WP_015508323.1, WP_015508322.1, WP_003952040.1, WP_003947869.1, WP_003947376.1, WP_015506942.1, WP_003947914.1, WP_003946586.1, WP_003952293.1, WP_003951438.1, WP_015506940.1, WP_003947165.1, WP_003951344.1, WP_003948181.1, WP_003947377.1, WP_003946894.1, WP_003948783.1, WP_003948545.1, WP_003950303.1, WP_003946506.1, WP_003951992.1, WP_003948717.1, WP_015506850.1, WP_003947886.1, WP_003949132.1, WP_003946893.1, WP_078485244.1, WP_015508343.1, WP_015507521.1, WP_003951993.1, WP_003946849.1, WP_003947394.1, WP_015506893.1, WP_015507972.1, WP_003947867.1, WP_003951957.1

Subsystem: Fatty acid biosynthesis